Corynebacterium_ureicelerivorans (opencobra/cobratoolbox): Histidine metabolism
Organism: Corynebacterium ureicelerivorans
12 reactions and 14 genes.

reaction | equation | compartment | EC | gene rule | PMID
Histidase | L-histidine -> Ammonium + Urocanate | cytosol | - | g.244935.CDS.2246 | -
Urocanase | Water + Urocanate -> 4-Imidazolone-5-propanoate | cytosol | 4.2.1.49 | g.244935.CDS.2138 | -
Imidazolonepropionase | 4-Imidazolone-5-propanoate + Water -> N-Formimidoyl-L-glutamate + proton | cytosol | 3.5.2, 3.5.2.7 | g.244935.CDS.2244 | -
formimidoylglutamase | N-Formimidoyl-L-glutamate + Water + proton -> Formamide + L-glutamate(1-) | cytosol | 3.5.3.8 | g.244935.CDS.2038 or g.244935.CDS.649 | -
Histidinol-phosphate aminotransferase (EC 2.6.1.9) | 2-Oxoglutarate + L-Histidinol phosphate <-> L-glutamate(1-) + 3-(Imidazol-4-yl)-2-oxopropyl phosphate | cytosol | 2.6.1.9 | unknown gene and g.244935.CDS.693 | -
Histidine Decarboxylase | proton + L-histidine -> carbon dioxide + histamium | cytosol | 4.1.1.22, 4.1.1.28 | g.244935.CDS.503 | -
histidinol-phosphatase | Water + L-Histidinol phosphate -> L-Histidinol + hydrogenphosphate | cytosol | 3.1.3.15 | g.244935.CDS.1218 | -
Imidazole-glycerol-3-phosphate synthase | L-glutamine + 5-[(5-phospho-1-deoxyribulos-1-ylamino)methylideneamino]-1-(5-phosphoribosyl)imidazole-4-carboxamide -> 5-Amino-1-(5-Phospho-D-ribosyl)imidazole-4-carboxamide + D-erythro-1-(Imidazol-4-yl)glycerol 3-phosphate + L-glutamate(1-) + proton | cytosol | 2.4.2.-, 4.1.3.-, 4.3.2. | unknown gene and g.244935.CDS.1756 | -
Imidazole Acetaldeyde Dehydrogenase | Water + imidazole-4-acetaldehyde + Nicotinamide adenine dinucleotide -> 2 proton + imidazol-4-ylacetate + Nicotinamide adenine dinucleotide - reduced | cytosol | 1.2.1.3 | g.244935.CDS.1600 or g.244935.CDS.1446 or g.244935.CDS.156 | -
iad[c] amidohydrolase | Water + Indole-3-acetamide -> indole-3-acetate + Ammonium | cytosol | - | g.244935.CDS.1800 | -
phosphoribosyl-ATP pyrophosphatase | Water + 1-(5-Phosphoribosyl)-ATP -> proton + Diphosphate + 1-(5-Phosphoribosyl)-AMP | cytosol | 3.6.1.31 | g.244935.CDS.1497 and unknown gene | -
phosphoribosyl-AMP cyclohydrolase | Water + 1-(5-Phosphoribosyl)-AMP -> 1-(5-Phosphoribosyl)-5-[(5-phosphoribosylamino)methylideneamino]imidazole-4-carboxamide | cytosol | 3.5.4.19 | unknown gene and g.244935.CDS.1497 | -